# Purine metabolism - Haloferax volcanii wsp1
KEGG pathway hale00230
Organism: Haloferax volcanii wsp1 (Prokaryotes > Archaea > Methanobacteriota > Haloferax)
Derived from the reference map by orthology, which does not show that the pathway is active here.
Class: Metabolism > Nucleotide metabolism

De novo purine biosynthesis, PRPP + glutamine => IMP (module M00048, complete in this genome)
1. 5-Phospho-alpha-D-ribose 1-diphosphate + L-Glutamine => 5-Phosphoribosylamine. 5-Phosphoribosylamine + Diphosphate + L-Glutamate <=> L-Glutamine + 5-Phospho-alpha-D-ribose 1-diphosphate + H2O (R01072, EC 2.4.2.14). Catalysed by amidophosphoribosyltransferase: purF (G3A49_17300).
2. 5-Phosphoribosylamine => 5'-Phosphoribosylglycinamide. ATP + 5-Phosphoribosylamine + Glycine <=> ADP + Orthophosphate + 5'-Phosphoribosylglycinamide (R04144, EC 6.3.4.13). Catalysed by phosphoribosylamine---glycine ligase: purD (G3A49_11395), G3A49_16335.
3. 5'-Phosphoribosylglycinamide => 5'-Phosphoribosyl-N-formylglycinamide. 10-Formyltetrahydrofolate + 5'-Phosphoribosylglycinamide <=> Tetrahydrofolate + 5'-Phosphoribosyl-N-formylglycinamide (R04325, EC 2.1.2.2). Catalysed by phosphoribosylglycinamide/phosphoribosylaminoimidazolecarboxamide formyltransferase: purH (G3A49_08655).
4. 5'-Phosphoribosyl-N-formylglycinamide => 2-(Formamido)-N1-(5'-phosphoribosyl)acetamidine. ATP + 5'-Phosphoribosyl-N-formylglycinamide + L-Glutamine + H2O <=> ADP + Orthophosphate + 2-(Formamido)-N1-(5'-phosphoribosyl)acetamidine + L-Glutamate (R04463, EC 6.3.5.3). Catalysed by phosphoribosylformylglycinamidine synthase subunit PurS: purS (G3A49_14390); phosphoribosylformylglycinamidine synthase subunit PurQ / glutaminase: purQ (G3A49_14385); phosphoribosylformylglycinamidine synthase subunit PurL: purL (G3A49_08465).
5. 2-(Formamido)-N1-(5'-phosphoribosyl)acetamidine => Aminoimidazole ribotide. ATP + 2-(Formamido)-N1-(5'-phosphoribosyl)acetamidine <=> ADP + Orthophosphate + Aminoimidazole ribotide (R04208, EC 6.3.3.1). Catalysed by phosphoribosylformylglycinamidine cyclo-ligase: G3A49_10905.
6. Aminoimidazole ribotide => 5-Carboxyamino-1-(5-phospho-D-ribosyl)imidazole. ATP + Aminoimidazole ribotide + HCO3- <=> ADP + Orthophosphate + 5-Carboxyamino-1-(5-phospho-D-ribosyl)imidazole (R07404, EC 6.3.4.18). Catalysed by 5-(carboxyamino)imidazole ribonucleotide synthase: G3A49_04865.
7. 5-Carboxyamino-1-(5-phospho-D-ribosyl)imidazole <=> 1-(5-Phospho-D-ribosyl)-5-amino-4-imidazolecarboxylate (R07405, EC 5.4.99.18). Catalysed by 5-(carboxyamino)imidazole ribonucleotide mutase: purE (G3A49_04870).
8. 1-(5-Phospho-D-ribosyl)-5-amino-4-imidazolecarboxylate <=> 1-(5'-Phosphoribosyl)-5-amino-4-(N-succinocarboxamide)-imidazole. ATP + 1-(5-Phospho-D-ribosyl)-5-amino-4-imidazolecarboxylate + L-Aspartate <=> ADP + Orthophosphate + 1-(5'-Phosphoribosyl)-5-amino-4-(N-succinocarboxamide)-imidazole (R04591, EC 6.3.2.6). Catalysed by phosphoribosylaminoimidazole-succinocarboxamide synthase: G3A49_14410.
9. 1-(5'-Phosphoribosyl)-5-amino-4-(N-succinocarboxamide)-imidazole <=> 1-(5'-Phosphoribosyl)-5-amino-4-imidazolecarboxamide. 1-(5'-Phosphoribosyl)-5-amino-4-(N-succinocarboxamide)-imidazole <=> Fumarate + 1-(5'-Phosphoribosyl)-5-amino-4-imidazolecarboxamide (R04559, EC 4.3.2.2). Catalysed by adenylosuccinate lyase: purB (G3A49_08650).
10. 1-(5'-Phosphoribosyl)-5-amino-4-imidazolecarboxamide => 1-(5'-Phosphoribosyl)-5-formamido-4-imidazolecarboxamide. 10-Formyltetrahydrofolate + 1-(5'-Phosphoribosyl)-5-amino-4-imidazolecarboxamide <=> Tetrahydrofolate + 1-(5'-Phosphoribosyl)-5-formamido-4-imidazolecarboxamide (R04560, EC 2.1.2.3). Catalysed by phosphoribosylglycinamide/phosphoribosylaminoimidazolecarboxamide formyltransferase: purH.
11. 1-(5'-Phosphoribosyl)-5-formamido-4-imidazolecarboxamide <=> IMP. IMP + H2O <=> 1-(5'-Phosphoribosyl)-5-formamido-4-imidazolecarboxamide (R01127, EC 3.5.4.10). Catalysed by IMP cyclohydrolase: G3A49_00440.

Adenine ribonucleotide biosynthesis, IMP => ADP,ATP (module M00049, complete in this genome)
1. IMP => N6-(1,2-Dicarboxyethyl)-AMP. GTP + IMP + L-Aspartate <=> GDP + Orthophosphate + N6-(1,2-Dicarboxyethyl)-AMP (R01135, EC 6.3.4.4). Catalysed by adenylosuccinate synthase: G3A49_08880.
2. N6-(1,2-Dicarboxyethyl)-AMP => AMP. N6-(1,2-Dicarboxyethyl)-AMP <=> Fumarate + AMP (R01083, EC 4.3.2.2). Catalysed by adenylosuccinate lyase: purB.
3. AMP <=> ADP. ATP + AMP <=> 2 ADP (R00127, EC 2.7.4.3). Catalysed by adenylate kinase: G3A49_15895; adenylate kinase: G3A49_09675.
4. ADP <=> ATP. ATP + NDP <=> ADP + Nucleoside triphosphate (R00331, EC 2.7.4.6). Catalysed by nucleoside-diphosphate kinase: ndk (G3A49_17390).

Guanine ribonucleotide biosynthesis, IMP => GDP,GTP (module M00050, partly present)
1. IMP => Xanthosine 5'-phosphate. IMP + NAD+ + H2O <=> Xanthosine 5'-phosphate + NADH + H+ (R01130, EC 1.1.1.205). Catalysed by IMP dehydrogenase: G3A49_06000, guaB (G3A49_09555).
2. Xanthosine 5'-phosphate => GMP. ATP + Xanthosine 5'-phosphate + Ammonia <=> AMP + Diphosphate + GMP (R01230, EC 6.3.5.2). Catalysed by GMP synthase (glutamine-hydrolysing): guaA (G3A49_16835), G3A49_01430, G3A49_02515, G3A49_03305. Alternatively: ATP + Xanthosine 5'-phosphate + L-Glutamine + H2O <=> AMP + Diphosphate + GMP + L-Glutamate (R01231, EC 6.3.5.2). Catalysed by GMP synthase (glutamine-hydrolysing): guaA, G3A49_01430, G3A49_02515, G3A49_03305.
3. GMP <=> GDP. Reaction R00332. No gene is listed for this step.
4. GDP <=> GTP. ATP + GDP <=> ADP + GTP (R00330, EC 2.7.4.6). Catalysed by nucleoside-diphosphate kinase: ndk.

Deoxyribonucleotide biosynthesis, ADP/GDP/CDP/UDP => dATP/dGTP/dCTP/dUTP (module M00053, partly present)
1. ADP => dADP. dADP + Thioredoxin disulfide + H2O <=> Thioredoxin + ADP (R02017, EC 1.17.4.1). Catalysed by ribonucleoside-diphosphate reductase alpha chain: G3A49_15485.
2. dADP <=> dATP. ATP + dADP <=> ADP + dATP (R01137, EC 2.7.4.6). Catalysed by nucleoside-diphosphate kinase: ndk.
3. New starting compound: GDP => dGDP. dGDP + Thioredoxin disulfide + H2O <=> GDP + Thioredoxin (R02019, EC 1.17.4.1). Catalysed by ribonucleoside-diphosphate reductase alpha chain: G3A49_15485.
4. dGDP <=> dGTP. ATP + dGDP <=> ADP + dGTP (R01857, EC 2.7.4.6). Catalysed by nucleoside-diphosphate kinase: ndk.
5. New starting compound: CDP => dCDP. dCDP + Thioredoxin disulfide + H2O <=> Thioredoxin + CDP (R02024, EC 1.17.4.1). Catalysed by ribonucleoside-diphosphate reductase alpha chain: G3A49_15485.
6. dCDP => dCTP. ATP + dCDP <=> ADP + dCTP (R02326, EC 2.7.4.6). Catalysed by nucleoside-diphosphate kinase: ndk.
7. New starting compound: UDP => dUDP. dUDP + Thioredoxin disulfide + H2O <=> Thioredoxin + UDP (R02018, EC 1.17.4.1). Catalysed by ribonucleoside-diphosphate reductase alpha chain: G3A49_15485.
8. dUDP => dUTP. ATP + dUDP <=> ADP + dUTP (R02331, EC 2.7.4.6). Catalysed by nucleoside-diphosphate kinase: ndk.

Further reactions
* IMP => Inosine. IMP + H2O <=> Inosine + Orthophosphate (R01126, EC 3.1.3.5). Catalysed by 5'/3'-nucleotidase: surE (G3A49_06265), surE (G3A49_09780); 5'-nucleotidase / UDP-sugar diphosphatase: G3A49_17120.
* AMP => Adenosine. AMP + H2O <=> Adenosine + Orthophosphate (R00183, EC 3.1.3.5). Catalysed by 5'/3'-nucleotidase: surE; 5'-nucleotidase / UDP-sugar diphosphatase: G3A49_17120.
* Urate => 5-Hydroxyisourate. Urate + Oxygen + H2O <=> 5-Hydroxyisourate + Hydrogen peroxide (R02106, EC 1.7.3.3). Catalysed by urate oxidase / 2-oxo-4-hydroxy-4-carboxy-5-ureidoimidazoline decarboxylase: pucL (G3A49_07345).
* 5-Hydroxyisourate => 5-Hydroxy-2-oxo-4-ureido-2,5-dihydro-1H-imidazole-5-carboxylate. 5-Hydroxyisourate + H2O <=> 5-Hydroxy-2-oxo-4-ureido-2,5-dihydro-1H-imidazole-5-carboxylate (R06601, EC 3.5.2.17). Catalysed by 5-hydroxyisourate hydrolase: uraH (G3A49_07350).
* 5-Hydroxy-2-oxo-4-ureido-2,5-dihydro-1H-imidazole-5-carboxylate => (S)-Allantoin. 5-Hydroxy-2-oxo-4-ureido-2,5-dihydro-1H-imidazole-5-carboxylate <=> (S)-Allantoin + CO2 (R06604, EC 4.1.1.97). Catalysed by urate oxidase / 2-oxo-4-hydroxy-4-carboxy-5-ureidoimidazoline decarboxylase: pucL.
* GMP => Guanosine. GMP + H2O <=> Guanosine + Orthophosphate (R01227, EC 3.1.3.5). Catalysed by 5'/3'-nucleotidase: surE; 5'-nucleotidase / UDP-sugar diphosphatase: G3A49_17120.
* Guanosine <=> Guanine. Guanosine + Orthophosphate <=> Guanine + alpha-D-Ribose 1-phosphate (R02147, EC 2.4.2.15). Catalysed by guanosine phosphorylase: G3A49_16765.
* D-Ribose 5-phosphate => 5-Phospho-alpha-D-ribose 1-diphosphate. ATP + D-Ribose 5-phosphate <=> AMP + 5-Phospho-alpha-D-ribose 1-diphosphate (R01049, EC 2.7.6.1). Catalysed by ribose-phosphate pyrophosphokinase: prs (G3A49_01525).
* 1-(5'-Phosphoribosyl)-5-amino-4-imidazolecarboxamide <=> 5-Amino-4-imidazolecarboxyamide. 1-(5'-Phosphoribosyl)-5-amino-4-imidazolecarboxamide + Diphosphate <=> 5-Amino-4-imidazolecarboxyamide + 5-Phospho-alpha-D-ribose 1-diphosphate (R04378, EC 2.4.2.7). Catalysed by adenine phosphoribosyltransferase: G3A49_14675, G3A49_01885, G3A49_08590.
* dAMP <=> dADP. ATP + dAMP <=> ADP + dADP (R01547, EC 2.7.4.3). Catalysed by adenylate kinase: G3A49_15895; adenylate kinase: G3A49_09675.
* dAMP <=> Deoxyadenosine. dAMP + H2O <=> Deoxyadenosine + Orthophosphate (R02088, EC 3.1.3.5). Catalysed by 5'/3'-nucleotidase: surE; 5'-nucleotidase / UDP-sugar diphosphatase: G3A49_17120.
* AMP <=> Adenine. AMP + Diphosphate <=> Adenine + 5-Phospho-alpha-D-ribose 1-diphosphate (R00190, EC 2.4.2.7). Catalysed by adenine phosphoribosyltransferase: G3A49_14675, G3A49_01885, G3A49_08590.
* AMP => Adenine. AMP + Orthophosphate <=> Adenine + D-Ribose 1,5-bisphosphate (R10836, EC 2.4.2.57). Catalysed by AMP phosphorylase: G3A49_04810.
* Xanthosine 5'-phosphate => Xanthosine. Xanthosine 5'-phosphate + H2O <=> Xanthosine + Orthophosphate (R02719, EC 3.1.3.5). Catalysed by 5'/3'-nucleotidase: surE; 5'-nucleotidase / UDP-sugar diphosphatase: G3A49_17120.
* Urea => HCO3- + Ammonia. Urea + 2 H2O <=> HCO3- + 2 Ammonia (R13420, EC 3.5.1.5). Catalysed by urease subunit alpha: ureC (G3A49_01145); urease subunit beta: G3A49_01140; urease subunit gamma: G3A49_01150.
* ADP => P1,P4-Bis(5'-adenosyl)tetraphosphate. ADP + ATP <=> Orthophosphate + P1,P4-Bis(5'-adenosyl)tetraphosphate (R00126, EC 2.7.7.53). Catalysed by ATP adenylyltransferase: G3A49_16705.
* ATP => 3',5'-Cyclic AMP. ATP <=> 3',5'-Cyclic AMP + Diphosphate (R00089, EC 4.6.1.1). Catalysed by adenylate cyclase: G3A49_13375; adenylate cyclase, class 2: cyaB (G3A49_11345).
* dGTP => dGMP. dGTP + H2O <=> dGMP + Diphosphate (R01855, EC 3.6.1.-). Catalysed by XTP/dITP diphosphohydrolase: G3A49_12470.
* dGMP <=> Deoxyguanosine. dGMP + H2O <=> Deoxyguanosine + Orthophosphate (R01968, EC 3.1.3.5). Catalysed by 5'/3'-nucleotidase: surE; 5'-nucleotidase / UDP-sugar diphosphatase: G3A49_17120.
* N6-Succino-2-amino-2'-deoxyadenylate => dZMP. N6-Succino-2-amino-2'-deoxyadenylate <=> dZMP + Fumarate (R12851, EC 4.3.2.2). Catalysed by adenylosuccinate lyase: purB.
* dZDP => dZTP. dZDP + ATP <=> dZTP + ADP (R12853, EC 2.7.4.6). Catalysed by nucleoside-diphosphate kinase: ndk.
* GTP => 3',5'-Cyclic GMP. GTP <=> 3',5'-Cyclic GMP + Diphosphate (R00434, EC 4.6.1.1). Catalysed by adenylate cyclase: G3A49_13375; adenylate cyclase, class 2: cyaB.
* ITP => IDP. ITP + H2O <=> IDP + Orthophosphate (R00719, EC 3.6.1.73). Catalysed by inosine/xanthosine triphosphatase: yjjX (G3A49_04010).
* IDP <=> ITP. ATP + IDP <=> ADP + ITP (R00722, EC 2.7.4.6). Catalysed by nucleoside-diphosphate kinase: ndk.
* ITP => IMP. ITP + H2O <=> IMP + Diphosphate (R00720, EC 3.6.1.66). Catalysed by XTP/dITP diphosphohydrolase: G3A49_12470.
* ADP-ribose => D-Ribose 5-phosphate. ADP-ribose + H2O <=> AMP + D-Ribose 5-phosphate (R01054, EC 3.6.1.13, 3.6.1.-). Catalysed by ADP-ribose diphosphatase: G3A49_12735, G3A49_12980.
* alpha-D-Ribose 1-phosphate <=> D-Ribose 5-phosphate (R01057, EC 5.4.2.2, 5.4.2.7). Catalysed by phosphomannomutase / phosphoglucomutase: glmM (G3A49_00250); phosphopentomutase: G3A49_10215.
* XTP => Xanthosine 5'-phosphate. XTP + H2O <=> Xanthosine 5'-phosphate + Diphosphate (R02720, EC 3.6.1.66). Catalysed by XTP/dITP diphosphohydrolase: G3A49_12470.
* dIDP <=> dITP. ATP + dIDP <=> ADP + dITP (R03530, EC 2.7.4.6). Catalysed by nucleoside-diphosphate kinase: ndk.
* dITP => 2'-Deoxyinosine 5'-phosphate. dITP + H2O <=> 2'-Deoxyinosine 5'-phosphate + Diphosphate (R03531, EC 3.6.1.66). Catalysed by XTP/dITP diphosphohydrolase: G3A49_12470.
* 3'-AMP => Adenosine. 3'-AMP + H2O <=> Adenosine + Orthophosphate (R01562, EC 3.1.3.6). Catalysed by 5'/3'-nucleotidase: surE.
* Guanosine 3'-phosphate => Guanosine. Guanosine 3'-phosphate + H2O <=> Guanosine + Orthophosphate (R02148, EC 3.1.3.6). Catalysed by 5'/3'-nucleotidase: surE.
* Adenylyl sulfate => P1,P4-Bis(5'-adenosyl)tetraphosphate. Adenylyl sulfate + ATP <=> Sulfate + P1,P4-Bis(5'-adenosyl)tetraphosphate (R01618, EC 2.7.7.53). Catalysed by ATP adenylyltransferase: G3A49_16705.

Modules complete in this genome
* De novo purine biosynthesis, PRPP + glutamine => IMP (M00048)
* Adenine ribonucleotide biosynthesis, IMP => ADP,ATP (M00049)
* PRPP biosynthesis, ribose-5P => PRPP (M00005)
* Pentose bisphosphate pathway (nucleoside degradation), archaea, nucleoside/NMP => 3-PGA/glycerone phosphate (M00968)
